EMBL GEMs Brachybacterium paraconglomeratum LC44: Oxidative Phosphorylation
Organism: Brachybacterium paraconglomeratum LC44
16 reactions and 30 genes.
The model file names no subsystems; reactions are grouped by the subsystem or pathway that their identifiers have in BiGG, VMH, KEGG or MetaCyc, so a group may be only a fragment of its pathway.

1. Cytochrome oxidase bd (ubiquinol-8: 2 protons)
   2 H+ [cytosol] + 0.5 O2 [cytosol] + Ubiquinol-8 [cytosol] -> H2O [cytosol] + Ubiquinone-8 [cytosol] + 2 H+ [extracellular space]
   Genes: WP_010552227.1 and WP_010552228.1 and WP_010552229.1 and WP_029360980.1

2. D-lactate dehydrogenase
   D-Lactate + Ubiquinone-8 -> Pyruvate + Ubiquinol-8  (cytosol)
   Genes: WP_010552195.1

3. Pyruvate oxidase
   H2O + Pyruvate + Ubiquinone-8 -> Acetate + CO2 + Ubiquinol-8  (cytosol)
   Genes: WP_010550901.1

4. L-Lactate dehydrogenase (ubiquinone), EC 1.1.2.3
   L-Lactate + Ubiquinone-8 -> Pyruvate + Ubiquinol-8  (cytosol)
   Genes: DS079_RS00915 or (WP_010551052.1 and WP_010551053.1 and WP_010551054.1)

5. NADH dehydrogenase (ubiquinone-8 )
   H+ + NADH + Ubiquinone-8 -> NAD+ + Ubiquinol-8  (cytosol)
   Genes: WP_010549406.1 or WP_010551099.1

6. NADH dehydrogenase (demethylmenaquinone-8 & 0 protons)
   2-Demethylmenaquinone 8 + H+ + NADH -> 2-Demethylmenaquinol 8 + NAD+  (cytosol)
   Genes: WP_010549406.1

7. NADPH Quinone Reductase (Ubiquinone-8)
   H+ + NADPH + Ubiquinone-8 -> NADP+ + Ubiquinol-8  (cytosol)
   Genes: WP_010551177.1

8. Nitrate reductase (Ubiquinol-8)
   2 H+ [cytosol] + Nitrate [cytosol] + Ubiquinol-8 [cytosol] -> H2O [cytosol] + Nitrite [cytosol] + Ubiquinone-8 [cytosol] + 2 H+ [extracellular space]
   Genes: WP_010552270.1 and WP_010552271.1 and WP_010552272.1 and WP_010552273.1

9. Nitrite Reductase (NADH), EC 1.7.1.4
   5 H+ + 3 NADH + Nitrite -> 2 H2O + 3 NAD+ + Ammonium  (cytosol)
   Genes: nirD and WP_010552287.1

10. QRr
   H+ + NADPH + Ubiquinone -> NADP+ + Ubiquinol  (cytosol)
   Genes: WP_010550029.1

11. Thioredoxin reductase (NADPH), EC 1.8.1.9
   H+ + NADPH + Oxidized thioredoxin -> NADP+ + Reduced thioredoxin  (cytosol)
   Genes: WP_010550709.1 or WP_010552030.1 or trxA

12. CYO1a
   2 H+ [cytosol] + 2 Ferricytochrome c [cytosol] + Ubiquinol [cytosol] -> 2 H+ [extracellular space] + 2 Ferrocytochrome c C42H53FeN8O6S2 [cytosol] + Ubiquinone [cytosol]
   Genes: qcrB and WP_010550586.1 and qcrC

13. CYO1b
   0.5 O2 + 2 Ferrocytochrome c C42H53FeN8O6S2 -> H2O + 2 Ferricytochrome c  (cytosol)
   Genes: WP_010550588.1 and ctaD and ctaC and WP_083840109.1

14. L-Lactate dehydrogenase (menaquinone), EC 1.1.2.3
   L-Lactate + Menaquinone 8 -> Menaquinol 8 + Pyruvate  (cytosol)
   Genes: DS079_RS00915 or (WP_010551052.1 and WP_010551053.1 and WP_010551054.1)

15. Nitrate reductase (Menaquinol-8)
   2 H+ [cytosol] + Menaquinol 8 [cytosol] + Nitrate [cytosol] -> H2O [cytosol] + Menaquinone 8 [cytosol] + Nitrite [cytosol] + 2 H+ [extracellular space]
   Genes: WP_010552270.1 and WP_010552271.1 and WP_010552272.1 and WP_010552273.1

16. NADH dehydrogenase (menaquinone-8 & 0 protons)
   H+ + Menaquinone 8 + NADH -> Menaquinol 8 + NAD+  (cytosol)
   Genes: WP_010549406.1

Genes: qcrB, WP_010550586.1, qcrC, WP_010550588.1, ctaD, ctaC, WP_083840109.1, WP_010552227.1, WP_010552228.1, WP_010552229.1, WP_029360980.1, WP_010552195.1, DS079_RS00915, WP_010551052.1, WP_010551053.1, WP_010551054.1, WP_010549406.1, WP_010551099.1, WP_010551177.1, WP_010552270.1, WP_010552271.1, WP_010552272.1, WP_010552273.1, nirD, WP_010552287.1, WP_010550901.1, WP_010550029.1, WP_010550709.1, WP_010552030.1, trxA